A KEGG organism pathway
Organism: Stutzerimonas stutzeri DSM 10701 (Prokaryotes > Bacteria > other Gammaproteobacteria > Stutzerimonas) (part 4 of 8)
Derived from the reference map by orthology, which does not show that the pathway is active here.

Reaction sequence 42
Step 4: 2-Dehydro-3-deoxy-6-phospho-D-gluconate <=> D-Glyceraldehyde 3-phosphate + Pyruvate (R05605, EC 4.1.2.14). Catalysed by 2-dehydro-3-deoxyphosphogluconate aldolase / (4S)-4-hydroxy-2-oxoglutarate aldolase: PSJM300_12090.

Reaction sequence 43
Step 1: Sulfate <=> Adenylyl sulfate. ATP + Sulfate <=> Diphosphate + Adenylyl sulfate (R00529, EC 2.7.7.4). Catalysed by bifunctional enzyme CysN/CysC: PSJM300_03915; sulfate adenylyltransferase subunit 2: PSJM300_03905.
Step 2: Adenylyl sulfate <=> 3'-Phosphoadenylyl sulfate. ATP + Adenylyl sulfate <=> ADP + 3'-Phosphoadenylyl sulfate (R00509, EC 2.7.1.25). Catalysed by bifunctional enzyme CysN/CysC: PSJM300_03915.
Step 3: 3'-Phosphoadenylyl sulfate <=> Sulfite. Thioredoxin + 3'-Phosphoadenylyl sulfate <=> Thioredoxin disulfide + Sulfite + Adenosine 3',5'-bisphosphate (R02021, EC 1.8.4.8). Catalysed by phosphoadenosine phosphosulfate reductase: PSJM300_11505.
Step 4: Sulfite <=> Hydrogen sulfide. Hydrogen sulfide + 3 NADP+ + 3 H2O <=> Sulfite + 3 NADPH + 3 H+ (R00858, EC 1.8.1.2). Catalysed by sulfite reductase (NADPH) flavoprotein alpha-component: PSJM300_03640; sulfite reductase (NADPH) hemoprotein beta-component: PSJM300_08920.

Reaction sequence 44
Step 1: Glycine + Lipoylprotein <=> [Protein]-S8-aminomethyldihydrolipoyllysine + CO2 (R03425, EC 1.4.4.2). Catalysed by glycine cleavage system P protein (glycine dehydrogenase): PSJM300_18080.
Step 2: [Protein]-S8-aminomethyldihydrolipoyllysine + Tetrahydrofolate <=> Dihydrolipoylprotein + 5,10-Methylenetetrahydrofolate + Ammonia (R04125, EC 2.1.2.10). Catalysed by glycine cleavage system T protein (aminomethyltransferase): gcvT (PSJM300_18090).
Step 3: Dihydrolipoylprotein <=> Lipoylprotein. Dihydrolipoylprotein + NAD+ <=> Lipoylprotein + NADH + H+ (R03815, EC 1.8.1.4). Catalysed by dihydrolipoyl dehydrogenase: PSJM300_13480.
Step 4: From the substrate of step 2: Glycine + Tetrahydrofolate <=> Ammonia + 5,10-Methylenetetrahydrofolate. Glycine + Tetrahydrofolate + NAD+ <=> 5,10-Methylenetetrahydrofolate + Ammonia + CO2 + NADH + H+ (R01221, EC 1.4.1.27). Catalysed by glycine cleavage system P protein (glycine dehydrogenase): PSJM300_18080; dihydrolipoyl dehydrogenase: PSJM300_13480; glycine cleavage system T protein (aminomethyltransferase): gcvT; glycine cleavage system H protein: PSJM300_18085.

Reaction sequence 45
Step 1: Nitrate <=> Nitrite. Reaction R00798 (narG, narH, PSJM300_10305, PSJM300_06165, PSJM300_06160), as in step 1 of reaction sequence 27. Alternatively: Nitrate + Hydroquinone <=> Nitrite + Quinone + H2O (R09497, EC 1.7.5.1). Catalysed by nitrate reductase / nitrite oxidoreductase, alpha subunit: narG; nitrate reductase / nitrite oxidoreductase, beta subunit: narH; nitrate reductase gamma subunit: PSJM300_10305. Alternatively: Reaction R03071 (PSJM300_06165), as in the alternative to step 1 of reaction sequence 27.
Step 2: Nitrite <=> Ammonia. Ammonia + 3 NAD+ + 2 H2O <=> Nitrite + 3 NADH + 3 H+ (R00787, EC 1.7.1.15). Catalysed by nitrite reductase (NADH) large subunit: PSJM300_14185; nitrite reductase (NADH) small subunit: PSJM300_14180.

Reaction sequence 46
Step 1: Catechol <=> cis,cis-Muconate. Catechol + Oxygen <=> cis,cis-Muconate (R00817, EC 1.13.11.1). Catalysed by catechol 1,2-dioxygenase: PSJM300_08900.
Step 2: cis,cis-Muconate <=> (S)-5-Oxo-2,5-dihydrofuran-2-acetate (R06989, EC 5.5.1.1). Catalysed by muconate cycloisomerase: PSJM300_08890.
Step 3: (S)-5-Oxo-2,5-dihydrofuran-2-acetate <=> 2-Oxo-2,3-dihydrofuran-5-acetate (R06990, EC 5.3.3.4). Catalysed by muconolactone D-isomerase: PSJM300_08895.
Step 4: 2-Oxo-2,3-dihydrofuran-5-acetate <=> 3-Oxoadipate. 2-Oxo-2,3-dihydrofuran-5-acetate + H2O <=> 3-Oxoadipate (R02991, EC 3.1.1.24). Catalysed by 3-oxoadipate enol-lactonase: PSJM300_11750.

Reaction sequence 47
Step 1: 3-Methyl-2-oxobutanoic acid + Acetyl-CoA <=> alpha-Isopropylmalate. alpha-Isopropylmalate + CoA <=> Acetyl-CoA + 3-Methyl-2-oxobutanoic acid + H2O (R01213, EC 2.3.3.13). Catalysed by 2-isopropylmalate synthase: PSJM300_12965, PSJM300_14965.
Step 2: alpha-Isopropylmalate => (2R,3S)-3-Isopropylmalate. alpha-Isopropylmalate <=> 2-Isopropylmaleate + H2O (R03968, EC 4.2.1.33). Catalysed by 3-isopropylmalate/(R)-2-methylmalate dehydratase large subunit: PSJM300_06970; 3-isopropylmalate/(R)-2-methylmalate dehydratase small subunit: PSJM300_06975. Then: (2R,3S)-3-Isopropylmalate <=> 2-Isopropylmaleate + H2O (R04001, EC 4.2.1.33). Catalysed by 3-isopropylmalate/(R)-2-methylmalate dehydratase large subunit: PSJM300_06970; 3-isopropylmalate/(R)-2-methylmalate dehydratase small subunit: PSJM300_06975.
Step 3: (2R,3S)-3-Isopropylmalate <=> 4-Methyl-2-oxopentanoate. (2R,3S)-3-Isopropylmalate + NAD+ <=> (2S)-2-Isopropyl-3-oxosuccinate + NADH + H+ (R04426, EC 1.1.1.85). Catalysed by 3-isopropylmalate dehydrogenase: PSJM300_06980. Then: 4-Methyl-2-oxopentanoate + CO2 <=> (2S)-2-Isopropyl-3-oxosuccinate (R01652). Non-enzymatic.

Reaction sequence 48 (genes listed for only part of it)
Step 1: Acetyl-CoA <=> Malonyl-CoA. ATP + Acetyl-CoA + HCO3- <=> ADP + Orthophosphate + Malonyl-CoA (R00742, EC 6.4.1.2). Catalysed by acetyl-CoA carboxylase, biotin carboxylase subunit: PSJM300_04250; acetyl-CoA carboxylase carboxyl transferase subunit alpha: PSJM300_13915; acetyl-CoA carboxylase carboxyl transferase subunit beta: PSJM300_07005; acetyl-CoA carboxylase biotin carboxyl carrier protein: PSJM300_04255.
Step 2: Malonyl-CoA <=> Malonyl-[acyl-carrier protein]. Malonyl-CoA + Acyl-carrier protein <=> CoA + Malonyl-[acyl-carrier protein] (R01626, EC 2.3.1.39). Catalysed by [acyl-carrier-protein] S-malonyltransferase: PSJM300_12735.
Step 3: From the substrate of step 1: Acetyl-CoA <=> Acetyl-[acyl-carrier protein]. Reaction R01624. No gene is listed for this step.
Step 4: Acetyl-[acyl-carrier protein] + Malonyl-[acyl-carrier protein] <=> Acetoacetyl-[acp]. Reaction R04355 (PSJM300_02785, PSJM300_11665, PSJM300_17925, PSJM300_02770, PSJM300_12750), as in step 1 of reaction sequence 1.
- Alternative to steps 3-4: Acetyl-CoA + Malonyl-[acyl-carrier protein] <=> Acetoacetyl-[acp]. Acetyl-CoA + Malonyl-[acyl-carrier protein] <=> Acetoacetyl-[acp] + CoA + CO2 (R10707, EC 2.3.1.180). Catalysed by 3-oxoacyl-[acyl-carrier-protein] synthase III: PSJM300_13375, PSJM300_17945.

Reaction sequence 49
Step 1: D-Glucose 1-phosphate <=> dTDP-glucose. dTTP + D-Glucose 1-phosphate <=> Diphosphate + dTDP-glucose (R02328, EC 2.7.7.24). Catalysed by glucose-1-phosphate thymidylyltransferase: PSJM300_00560.
Step 2: dTDP-glucose <=> dTDP-4-oxo-6-deoxy-D-glucose. dTDP-glucose <=> dTDP-4-oxo-6-deoxy-D-glucose + H2O (R06513, EC 4.2.1.46). Catalysed by dTDP-glucose 4,6-dehydratase: PSJM300_00565.
Step 3: dTDP-4-oxo-6-deoxy-D-glucose <=> dTDP-4-dehydro-beta-L-rhamnose (R06514, EC 5.1.3.13). Catalysed by dTDP-4-dehydrorhamnose 3,5-epimerase: PSJM300_00555.
Step 4: dTDP-4-dehydro-beta-L-rhamnose <=> dTDP-L-rhamnose. dTDP-L-rhamnose + NADP+ <=> dTDP-4-dehydro-beta-L-rhamnose + NADPH + H+ (R02777, EC 1.1.1.133). Catalysed by dTDP-4-dehydrorhamnose reductase: PSJM300_00550, PSJM300_04180, PSJM300_16770.

Reaction sequence 50
Step 1: Octanoyl-[acp] <=> [Lipoyl-carrier protein E2]-N6-octanoyl-L-lysine. Octanoyl-[acp] + Lipoyl-carrier protein E2 <=> [Lipoyl-carrier protein E2]-N6-octanoyl-L-lysine + Acyl-carrier protein (R12427, EC 2.3.1.181). Catalysed by lipoyl(octanoyl) transferase: PSJM300_17175.
Step 2: [Lipoyl-carrier protein E2]-N6-octanoyl-L-lysine <=> Enzyme N6-(dihydrolipoyl)lysine. [Lipoyl-carrier protein E2]-N6-octanoyl-L-lysine + [Fe-S] cluster scaffold protein carrying a [4Fe-4S]2+ cluster + 2 S-Adenosyl-L-methionine + 2 Reduced [2Fe-2S] ferredoxin + 8 H+ <=> Enzyme N6-(dihydrolipoyl)lysine + [Fe-S] cluster scaffold protein + 2 Hydrogen sulfide + 4 Fe2+ + 2 L-Methionine + 2 5'-Deoxyadenosine + 2 Oxidized [2Fe-2S] ferredoxin (R12423, EC 2.8.1.8). Catalysed by lipoyl synthase: PSJM300_17170.
Step 3: From the substrate of step 1: Octanoyl-[acp] <=> [Glycine cleavage system H]-N6-octanoyl-L-lysine. Octanoyl-[acp] + Glycine cleavage system H <=> [Glycine cleavage system H]-N6-octanoyl-L-lysine + Acyl-carrier protein (R12428, EC 2.3.1.181). Catalysed by lipoyl(octanoyl) transferase: PSJM300_17175.
Step 4: [Glycine cleavage system H]-N6-octanoyl-L-lysine <=> Dihydrolipoylprotein. [Glycine cleavage system H]-N6-octanoyl-L-lysine + [Fe-S] cluster scaffold protein carrying a [4Fe-4S]2+ cluster + 2 S-Adenosyl-L-methionine + 2 Reduced [2Fe-2S] ferredoxin + 8 H+ <=> Dihydrolipoylprotein + [Fe-S] cluster scaffold protein + 2 Hydrogen sulfide + 4 Fe2+ + 2 L-Methionine + 2 5'-Deoxyadenosine + 2 Oxidized [2Fe-2S] ferredoxin (R12424, EC 2.8.1.8). Catalysed by lipoyl synthase: PSJM300_17170.

Reaction sequence 51
Step 1: GMP <=> Guanosine. GMP + H2O <=> Guanosine + Orthophosphate (R01227, EC 3.1.3.5, 3.1.3.-). Catalysed by 5'/3'-nucleotidase: surE; GMP/IMP 5'-nucleotidase: PSJM300_18005.
Step 2: Guanosine <=> Guanine. Guanosine + Orthophosphate <=> Guanine + alpha-D-Ribose 1-phosphate (R02147, EC 2.4.2.1). Catalysed by purine-nucleoside/S-methyl-5'-thioadenosine phosphorylase / adenosine deaminase: PSJM300_02985; purine/pyrimidine-nucleoside phosphorylase: PSJM300_13420.
Step 3: Guanine <=> Xanthine. Guanine + H2O <=> Xanthine + Ammonia (R01676, EC 3.5.4.3). Catalysed by guanine deaminase: PSJM300_14280.
Step 4: Xanthine <=> Urate. Reaction R02103 (PSJM300_16660, PSJM300_16665, PSJM300_14265, PSJM300_14270, PSJM300_16670), as in step 7 of reaction sequence 29.

Reaction sequence 52
Step 1: 1,6-Anhydro-N-acetyl-beta-muramate <=> N-Acetylmuramic acid 6-phosphate. ATP + 1,6-Anhydro-N-acetyl-beta-muramate + H2O <=> ADP + N-Acetylmuramic acid 6-phosphate (R12755, EC 2.7.1.170). Catalysed by anhydro-N-acetylmuramic acid kinase: anmK (PSJM300_03030).
Step 2: N-Acetylmuramic acid 6-phosphate <=> N-Acetylmuramate. N-Acetylmuramic acid 6-phosphate + H2O <=> N-Acetylmuramate + Orthophosphate (R11785, EC 3.1.3.105). Catalysed by N-acetyl-D-muramate 6-phosphate phosphatase: PSJM300_12075.
Step 3: N-Acetylmuramate <=> N-Acetylmuramic acid alpha-1-phosphate. N-Acetylmuramate + ATP <=> N-Acetylmuramic acid alpha-1-phosphate + ADP (R11024, EC 2.7.1.221). Catalysed by N-acetylmuramate 1-kinase: PSJM300_03330.
Step 4: N-Acetylmuramic acid alpha-1-phosphate <=> UDP-N-acetylmuramate. N-Acetylmuramic acid alpha-1-phosphate + UTP <=> UDP-N-acetylmuramate + Diphosphate (R11025, EC 2.7.7.99). Catalysed by N-acetyl-alpha-D-muramate 1-phosphate uridylyltransferase: PSJM300_03335.

Reaction sequence 53
Step 1: 3-Phospho-D-glycerate <=> 3-Phosphonooxypyruvate. 3-Phospho-D-glycerate + NAD+ <=> 3-Phosphonooxypyruvate + NADH + H+ (R01513, EC 1.1.1.95). Catalysed by D-3-phosphoglycerate dehydrogenase / 2-oxoglutarate reductase: PSJM300_17690.
Step 2: 3-Phosphonooxypyruvate <=> O-Phospho-L-serine. O-Phospho-L-serine + 2-Oxoglutarate <=> 3-Phosphonooxypyruvate + L-Glutamate (R04173, EC 2.6.1.52). Catalysed by phosphoserine aminotransferase: PSJM300_11170, PSJM300_11415.
Step 3: O-Phospho-L-serine <=> L-Serine. O-Phospho-L-serine + H2O <=> L-Serine + Orthophosphate (R00582, EC 3.1.3.3). Catalysed by phosphoserine phosphatase: PSJM300_17315; phosphoserine / homoserine phosphotransferase: thrH.

Reaction sequence 54
Step 1: Chorismate <=> Prephenate (R01715, EC 5.4.99.5). Catalysed by chorismate mutase / prephenate dehydratase: PSJM300_11410.
Step 2: Prephenate <=> Phenylpyruvate. Prephenate <=> Phenylpyruvate + H2O + CO2 (R01373, EC 4.2.1.51). Catalysed by chorismate mutase / prephenate dehydratase: PSJM300_11410.
Step 3: Phenylpyruvate <=> L-Phenylalanine. L-Phenylalanine + 2-Oxoglutarate <=> Phenylpyruvate + L-Glutamate (R00694, EC 2.6.1.1, 2.6.1.57, 2.6.1.9). Catalysed by aspartate aminotransferase: PSJM300_16240; histidinol-phosphate aminotransferase: PSJM300_03890, PSJM300_11405; aromatic-amino-acid transaminase: PSJM300_07900.

Reaction sequence 55
Step 1: Dimethylallyl diphosphate + Isopentenyl diphosphate <=> Geranyl diphosphate. Dimethylallyl diphosphate + Isopentenyl diphosphate <=> Diphosphate + Geranyl diphosphate (R01658, EC 2.5.1.1). Catalysed by geranylgeranyl diphosphate synthase, type II: PSJM300_15870.
Step 2: Geranyl diphosphate + Isopentenyl diphosphate <=> trans,trans-Farnesyl diphosphate. Geranyl diphosphate + Isopentenyl diphosphate <=> Diphosphate + trans,trans-Farnesyl diphosphate (R02003, EC 2.5.1.10). Catalysed by geranylgeranyl diphosphate synthase, type II: PSJM300_15870.
Step 3: trans,trans-Farnesyl diphosphate + Isopentenyl diphosphate <=> Geranylgeranyl diphosphate. trans,trans-Farnesyl diphosphate + Isopentenyl diphosphate <=> Diphosphate + Geranylgeranyl diphosphate (R02061, EC 2.5.1.29). Catalysed by geranylgeranyl diphosphate synthase, type II: PSJM300_15870.

Reaction sequence 56
Step 1: Chorismate <=> Prephenate. Reaction R01715 (PSJM300_11410), as in step 1 of reaction sequence 54.
Step 2: Prephenate <=> L-Arogenate. Oxaloacetate + L-Arogenate <=> L-Aspartate + Prephenate (R01731, EC 2.6.1.57). Catalysed by aromatic-amino-acid transaminase: PSJM300_07900.
Step 3: L-Arogenate <=> L-Tyrosine. L-Arogenate + NAD+ <=> L-Tyrosine + CO2 + NADH + H+ (R00732, EC 1.3.1.43). Catalysed by cyclohexadieny/prephenate dehydrogenase / 3-phosphoshikimate 1-carboxyvinyltransferase: PSJM300_11400.

Reaction sequence 57
Step 1: L-Glutamate <=> L-Glutamyl 5-phosphate. ATP + L-Glutamate <=> ADP + L-Glutamyl 5-phosphate (R00239, EC 2.7.2.11). Catalysed by glutamate 5-kinase: PSJM300_16500.
Step 2: L-Glutamyl 5-phosphate <=> L-Glutamate 5-semialdehyde. L-Glutamate 5-semialdehyde + Orthophosphate + NADP+ <=> L-Glutamyl 5-phosphate + NADPH + H+ (R03313, EC 1.2.1.41). Catalysed by glutamate-5-semialdehyde dehydrogenase: proA (PSJM300_17225).
Step 3: L-Glutamate 5-semialdehyde <=> (S)-1-Pyrroline-5-carboxylate. L-Glutamate 5-semialdehyde <=> (S)-1-Pyrroline-5-carboxylate + H2O (R03314). Non-enzymatic.
Step 4: (S)-1-Pyrroline-5-carboxylate <=> L-Proline. L-Proline + NADP+ <=> (S)-1-Pyrroline-5-carboxylate + NADPH + H+ (R01251, EC 1.5.1.2). Catalysed by pyrroline-5-carboxylate reductase: PSJM300_01590.

Reaction sequence 58
Step 1: alpha-D-Glucose <=> alpha-D-Glucose 6-phosphate. ATP + alpha-D-Glucose <=> ADP + alpha-D-Glucose 6-phosphate (R01786, EC 2.7.1.2). Catalysed by glucokinase: glk (PSJM300_12150).
Step 2: alpha-D-Glucose 6-phosphate <=> D-Glucose 1-phosphate. D-Glucose 1-phosphate <=> alpha-D-Glucose 6-phosphate (R00959, EC 5.4.2.2). Catalysed by phosphoglucomutase: PSJM300_10005; phosphomannomutase / phosphoglucomutase: PSJM300_02290.
Step 3: D-Glucose 1-phosphate <=> UDP-glucose. UTP + D-Glucose 1-phosphate <=> Diphosphate + UDP-glucose (R00289, EC 2.7.7.9). Catalysed by UTP--glucose-1-phosphate uridylyltransferase: PSJM300_09770.

Reaction sequence 59
Step 1: Phosphatidate <=> CDP-diacylglycerol. CTP + Phosphatidate <=> Diphosphate + CDP-diacylglycerol (R01799, EC 2.7.7.41). Catalysed by phosphatidate cytidylyltransferase: PSJM300_00645, PSJM300_13970.
Step 2: CDP-diacylglycerol <=> Phosphatidylserine. CDP-diacylglycerol + L-Serine <=> CMP + Phosphatidylserine (R01800, EC 2.7.8.8). Catalysed by CDP-diacylglycerol---serine O-phosphatidyltransferase: PSJM300_04330.
Step 3: Phosphatidylserine <=> Phosphatidylethanolamine. Phosphatidylserine <=> Phosphatidylethanolamine + CO2 (R02055, EC 4.1.1.65). Catalysed by phosphatidylserine decarboxylase: psd (PSJM300_17295).

Reaction sequence 60
Step 1: Carbamoyl phosphate + L-Ornithine <=> L-Citrulline. Carbamoyl phosphate + L-Ornithine <=> Orthophosphate + L-Citrulline (R01398, EC 2.1.3.3). Catalysed by ornithine carbamoyltransferase: PSJM300_11075, PSJM300_13075.
Step 2: L-Citrulline + L-Aspartate <=> N-(L-Arginino)succinate. ATP + L-Citrulline + L-Aspartate <=> AMP + Diphosphate + N-(L-Arginino)succinate (R01954, EC 6.3.4.5). Catalysed by argininosuccinate synthase: PSJM300_04665.
Step 3: N-(L-Arginino)succinate <=> L-Arginine + Fumarate. N-(L-Arginino)succinate <=> Fumarate + L-Arginine (R01086, EC 4.3.2.1). Catalysed by argininosuccinate lyase: PSJM300_02515, PSJM300_13030, PSJM300_14915.

Reaction sequence 61
Step 1: UDP-N-acetyl-alpha-D-glucosamine <=> UDP-2-acetamido-4-dehydro-2,6-dideoxyglucose. UDP-N-acetyl-alpha-D-glucosamine <=> UDP-2-acetamido-4-dehydro-2,6-dideoxyglucose + H2O (R10266, EC 4.2.1.135). Catalysed by UDP-N-acetylglucosamine 4,6-dehydratase: PSJM300_08115.
Step 2: UDP-2-acetamido-4-dehydro-2,6-dideoxyglucose <=> UDP-2-acetamido-2,6-dideoxy-alpha-D-glucose. UDP-2-acetamido-4-dehydro-2,6-dideoxyglucose + NADPH + H+ <=> UDP-2-acetamido-2,6-dideoxy-alpha-D-glucose + NADP+ (R12556, EC 1.1.1.426). Catalysed by UDP-N-acetyl-alpha-D-quinovosamine dehydrogenase: PSJM300_08105. Alternatively: UDP-2-acetamido-4-dehydro-2,6-dideoxyglucose + NADH + H+ <=> UDP-2-acetamido-2,6-dideoxy-alpha-D-glucose + NAD+ (R12760, EC 1.1.1.426). Catalysed by UDP-N-acetyl-alpha-D-quinovosamine dehydrogenase: PSJM300_08105.

Reaction sequence 62
Step 1: D-Fructose 6-phosphate <=> D-Mannose 6-phosphate. D-Mannose 6-phosphate <=> D-Fructose 6-phosphate (R00772, EC 5.3.1.8). Catalysed by mannose-1-phosphate guanylyltransferase / mannose-6-phosphate isomerase: PSJM300_04460.
Step 2: D-Mannose 6-phosphate <=> D-Mannose 1-phosphate (R01818, EC 5.4.2.8). Catalysed by phosphomannomutase / phosphoglucomutase: PSJM300_02290.
Step 3: D-Mannose 1-phosphate <=> GDP-mannose. GTP + D-Mannose 1-phosphate <=> Diphosphate + GDP-mannose (R00885, EC 2.7.7.13). Catalysed by mannose-1-phosphate guanylyltransferase / mannose-6-phosphate isomerase: PSJM300_04460.

Reaction sequence 63
Step 1: L-Serine <=> O-Acetyl-L-serine. L-Serine + Acetyl-CoA <=> O-Acetyl-L-serine + CoA (R00586, EC 2.3.1.30). Catalysed by serine O-acetyltransferase: PSJM300_08090, PSJM300_12835, PSJM300_12925.
Step 2: O-Acetyl-L-serine + Hydrogen sulfide <=> L-Cysteine. O-Acetyl-L-serine + Hydrogen sulfide <=> L-Cysteine + Acetate (R00897, EC 2.5.1.47). Catalysed by cysteine synthase: PSJM300_08415.

Reaction sequence 64
Step 1: L-Glutamate <=> gamma-L-Glutamyl-L-cysteine. ATP + L-Glutamate + L-Cysteine <=> ADP + Orthophosphate + gamma-L-Glutamyl-L-cysteine (R00894, EC 6.3.2.2). Catalysed by glutamate---cysteine ligase: PSJM300_18475.
Step 2: gamma-L-Glutamyl-L-cysteine <=> Glutathione. ATP + gamma-L-Glutamyl-L-cysteine + Glycine <=> ADP + Orthophosphate + Glutathione (R00497, EC 6.3.2.3). Catalysed by glutathione synthase: PSJM300_01655.

Reaction sequence 65
Step 1: Acetyl-CoA <=> Acetyl phosphate. Acetyl-CoA + Orthophosphate <=> CoA + Acetyl phosphate (R00230, EC 2.3.1.8). Catalysed by phosphate acetyltransferase: PSJM300_15060.
Step 2: Acetyl phosphate <=> Acetate. ATP + Acetate <=> ADP + Acetyl phosphate (R00315, EC 2.7.2.1). Catalysed by acetate kinase: PSJM300_15055.

Reaction sequence 66
Step 1: L-Proline <=> (S)-1-Pyrroline-5-carboxylate. L-Proline + Quinone <=> (S)-1-Pyrroline-5-carboxylate + Hydroquinone (R01253, EC 1.5.5.2). Catalysed by RHH-type transcriptional regulator, proline utilization regulon repressor / proline dehydrogenase / delta 1-pyrroline-5-carboxylate dehydrogenase: putA (PSJM300_00615).
Step 2: (S)-1-Pyrroline-5-carboxylate <=> L-Glutamate 5-semialdehyde. L-Glutamate 5-semialdehyde <=> (S)-1-Pyrroline-5-carboxylate + H2O (R03314). Non-enzymatic.
Step 3: L-Glutamate 5-semialdehyde <=> L-Glutamate. L-Glutamate 5-semialdehyde + NADP+ + H2O <=> L-Glutamate + NADPH + H+ (R13148, EC 1.2.1.88). Catalysed by RHH-type transcriptional regulator, proline utilization regulon repressor / proline dehydrogenase / delta 1-pyrroline-5-carboxylate dehydrogenase: putA.

Reaction sequence 67
Step 1: GDP-mannose <=> GDP-4-dehydro-6-deoxy-D-mannose. GDP-mannose <=> GDP-4-dehydro-6-deoxy-D-mannose + H2O (R00888, EC 4.2.1.47). Catalysed by GDPmannose 4,6-dehydratase: PSJM300_05390.
Step 2: GDP-4-dehydro-6-deoxy-D-mannose <=> GDP-L-fucose. GDP-L-fucose + NADP+ <=> GDP-4-dehydro-6-deoxy-D-mannose + NADPH + H+ (R05692, EC 1.1.1.271). Catalysed by GDP-L-fucose synthase: PSJM300_05395.

Reaction sequence 68
Step 1: UDP-N-acetyl-alpha-D-glucosamine <=> UDP-N-acetyl-D-mannosamine (R00420, EC 5.1.3.14). Catalysed by UDP-N-acetylglucosamine 2-epimerase (non-hydrolysing): PSJM300_08065.
Step 2: UDP-N-acetyl-D-mannosamine <=> UDP-N-acetyl-D-mannosaminouronate. UDP-N-acetyl-D-mannosamine + 2 NAD+ + H2O <=> UDP-N-acetyl-D-mannosaminouronate + 2 NADH + 2 H+ (R03317, EC 1.1.1.336). Catalysed by UDP-N-acetyl-D-mannosaminuronic acid dehydrogenase: PSJM300_08070.

Reaction sequence 69
Step 1: UDP-glucose <=> UDP-alpha-D-galactose (R00291, EC 5.1.3.2). Catalysed by UDP-glucose 4-epimerase: PSJM300_00310, PSJM300_16765.
Step 2: UDP-alpha-D-galactose <=> UDP-alpha-D-galactofuranose (R00505, EC 5.4.99.9). Catalysed by UDP-galactopyranose mutase: PSJM300_00320.

Reaction sequence 70 (genes listed for only part of it)
Step 1: GTP <=> Formamidopyrimidine nucleoside triphosphate. Reaction R00428 (folE), as in step 1 of reaction sequence 19.
Step 2: Formamidopyrimidine nucleoside triphosphate <=> 2,5-Diaminopyrimidine nucleoside triphosphate. Reaction R05046 (folE), as in step 2 of reaction sequence 19.
Step 3: 2,5-Diaminopyrimidine nucleoside triphosphate <=> 2,5-Diamino-6-(5'-triphosphoryl-3',4'-trihydroxy-2'-oxopentyl)-amino-4-oxopyrimidine. Reaction R05048 (folE), as in step 3 of reaction sequence 19.
Step 4: 2,5-Diamino-6-(5'-triphosphoryl-3',4'-trihydroxy-2'-oxopentyl)-amino-4-oxopyrimidine <=> 7,8-Dihydroneopterin 3'-triphosphate. Reaction R04639 (folE), as in step 4 of reaction sequence 19.
Step 5: 7,8-Dihydroneopterin 3'-triphosphate <=> Dihydroneopterin phosphate. Reaction R04638. No gene is listed for this step.
Step 6: Dihydroneopterin phosphate <=> 7,8-Dihydroneopterin. Reaction R04621. No gene is listed for this step.
Step 7: 7,8-Dihydroneopterin <=> 6-(Hydroxymethyl)-7,8-dihydropterin. 7,8-Dihydroneopterin <=> Glycolaldehyde + 6-(Hydroxymethyl)-7,8-dihydropterin (R03504, EC 4.1.2.25). Catalysed by 7,8-dihydroneopterin aldolase/epimerase/oxygenase: PSJM300_02920.
Step 8: 6-(Hydroxymethyl)-7,8-dihydropterin <=> 6-Hydroxymethyl-7,8-dihydropterin diphosphate. ATP + 6-(Hydroxymethyl)-7,8-dihydropterin <=> AMP + 6-Hydroxymethyl-7,8-dihydropterin diphosphate (R03503, EC 2.7.6.3). Catalysed by 2-amino-4-hydroxy-6-hydroxymethyldihydropteridine diphosphokinase: PSJM300_02925, PSJM300_15240.
Step 9: From the product of step 7: 6-(Hydroxymethyl)-7,8-dihydropterin <=> Dihydropteroate. 6-(Hydroxymethyl)-7,8-dihydropterin + 4-Aminobenzoate <=> Dihydropteroate + H2O (R03066, EC 2.5.1.15). Catalysed by dihydropteroate synthase: PSJM300_15345.
Step 10: From the product of step 8: 6-Hydroxymethyl-7,8-dihydropterin diphosphate <=> Dihydropteroate. 6-Hydroxymethyl-7,8-dihydropterin diphosphate + 4-Aminobenzoate <=> Diphosphate + Dihydropteroate (R03067, EC 2.5.1.15). Catalysed by dihydropteroate synthase: PSJM300_15345.
Step 11: Dihydropteroate <=> Dihydrofolate. ATP + Dihydropteroate + L-Glutamate <=> ADP + Orthophosphate + Dihydrofolate (R02237, EC 6.3.2.12, 6.3.2.17). Catalysed by dihydrofolate synthase / folylpolyglutamate synthase: PSJM300_07010.
Step 12: Dihydrofolate <=> Tetrahydrofolate. Tetrahydrofolate + NAD+ <=> Dihydrofolate + NADH + H+ (R00936, EC 1.5.1.3). Catalysed by dihydrofolate reductase: PSJM300_18280; dihydromonapterin reductase / dihydrofolate reductase: PSJM300_15010. Alternatively: Tetrahydrofolate + NADP+ <=> Dihydrofolate + NADPH + H+ (R00939, EC 1.5.1.3). Catalysed by dihydrofolate reductase: PSJM300_18280; dihydromonapterin reductase / dihydrofolate reductase: PSJM300_15010.

Reaction sequence 71 (genes listed for only part of it)
Step 1: beta-D-Glucose 6-phosphate <=> D-Glucono-1,5-lactone 6-phosphate. Reaction R02736 (PSJM300_01255, PSJM300_12100), as in step 1 of reaction sequence 42. Alternatively: beta-D-Glucose 6-phosphate + NAD+ <=> D-Glucono-1,5-lactone 6-phosphate + NADH + H+ (R10907, EC 1.1.1.363). Catalysed by glucose-6-phosphate 1-dehydrogenase: PSJM300_01255, PSJM300_12100.
Step 2: D-Glucono-1,5-lactone 6-phosphate <=> 6-Phospho-D-gluconate. Reaction R02035 (PSJM300_12095, PSJM300_01070), as in step 2 of reaction sequence 42.
Step 3: 6-Phospho-D-gluconate <=> D-Ribulose 5-phosphate. Reaction R01528 or R10221. No gene is listed for this step.
Step 4: D-Ribulose 5-phosphate <=> D-Xylulose 5-phosphate. Reaction R01529 (PSJM300_03355), as in step 4 of reaction sequence 36.
Step 5: From the product of step 3: D-Ribulose 5-phosphate <=> D-Ribose 5-phosphate. Reaction R01056 (PSJM300_17645), as in step 5 of reaction sequence 36.
Step 6: D-Ribose 5-phosphate + D-Xylulose 5-phosphate <=> Sedoheptulose 7-phosphate + D-Glyceraldehyde 3-phosphate. Reaction R01641 (PSJM300_01820), as in step 3 of reaction sequence 36.
Step 7: Sedoheptulose 7-phosphate + D-Glyceraldehyde 3-phosphate <=> D-Erythrose 4-phosphate + D-Fructose 6-phosphate. Reaction R08575 (PSJM300_08295), as in step 2 of reaction sequence 36.
Step 8: D-Erythrose 4-phosphate + D-Xylulose 5-phosphate <=> D-Fructose 6-phosphate + D-Glyceraldehyde 3-phosphate. Reaction R01067 (PSJM300_01820), as in step 1 of reaction sequence 36.
Step 9: D-Fructose 6-phosphate <=> alpha-D-Glucose 6-phosphate. alpha-D-Glucose 6-phosphate <=> D-Fructose 6-phosphate (R13199, EC 5.3.1.9). Catalysed by glucose-6-phosphate isomerase: pgi (PSJM300_15260).
Step 10: alpha-D-Glucose 6-phosphate <=> beta-D-Glucose 6-phosphate (R02739, EC 5.1.3.15, 5.3.1.9). Catalysed by glucose-6-phosphate 1-epimerase: PSJM300_01350; glucose-6-phosphate isomerase: pgi.

Reaction sequence 72 (genes listed for only part of it)
Step 1: UDP-N-acetyl-alpha-D-glucosamine <=> UDP-3-O-(3-hydroxytetradecanoyl)-N-acetylglucosamine. (3R)-3-Hydroxytetradecanoyl-[acyl-carrier protein] + UDP-N-acetyl-alpha-D-glucosamine <=> Acyl-carrier protein + UDP-3-O-(3-hydroxytetradecanoyl)-N-acetylglucosamine (R04567, EC 2.3.1.129). Catalysed by UDP-N-acetylglucosamine acyltransferase: PSJM300_13935.
Step 2: UDP-3-O-(3-hydroxytetradecanoyl)-N-acetylglucosamine <=> UDP-3-O-(3-hydroxytetradecanoyl)-D-glucosamine. UDP-3-O-(3-hydroxytetradecanoyl)-N-acetylglucosamine + H2O <=> UDP-3-O-(3-hydroxytetradecanoyl)-D-glucosamine + Acetate (R04587, EC 3.5.1.108). Catalysed by UDP-3-O-[3-hydroxymyristoyl] N-acetylglucosamine deacetylase: lpxC (PSJM300_04160).
Step 3: UDP-3-O-(3-hydroxytetradecanoyl)-D-glucosamine <=> UDP-2,3-bis(3-hydroxytetradecanoyl)glucosamine. UDP-3-O-(3-hydroxytetradecanoyl)-D-glucosamine + (3R)-3-Hydroxytetradecanoyl-[acyl-carrier protein] <=> UDP-2,3-bis(3-hydroxytetradecanoyl)glucosamine + Acyl-carrier protein (R04550, EC 2.3.1.191). Catalysed by UDP-3-O-[3-hydroxymyristoyl] glucosamine N-acyltransferase: lpxD (PSJM300_13945).
Step 4: UDP-2,3-bis(3-hydroxytetradecanoyl)glucosamine <=> Lipid X. UDP-2,3-bis(3-hydroxytetradecanoyl)glucosamine + H2O <=> UMP + Lipid X (R04549, EC 3.6.1.54). Catalysed by UDP-2,3-diacylglucosamine hydrolase: PSJM300_10940.
Step 5: UDP-2,3-bis(3-hydroxytetradecanoyl)glucosamine + Lipid X <=> Lipid A disaccharide. UDP-2,3-bis(3-hydroxytetradecanoyl)glucosamine + Lipid X <=> UDP + Lipid A disaccharide (R04606, EC 2.4.1.182). Catalysed by lipid-A-disaccharide synthase: lpxB (PSJM300_13930).
Step 6: Lipid A disaccharide <=> 2,3,2'3'-Tetrakis(3-hydroxytetradecanoyl)-D-glucosaminyl-1,6-beta-D-glucosamine 1,4'-bisphosphate. ATP + Lipid A disaccharide <=> ADP + 2,3,2'3'-Tetrakis(3-hydroxytetradecanoyl)-D-glucosaminyl-1,6-beta-D-glucosamine 1,4'-bisphosphate (R04657, EC 2.7.1.130). Catalysed by tetraacyldisaccharide 4'-kinase: lpxK (PSJM300_12665).
Step 7: 2,3,2'3'-Tetrakis(3-hydroxytetradecanoyl)-D-glucosaminyl-1,6-beta-D-glucosamine 1,4'-bisphosphate <=> 3-Deoxy-D-manno-octulosonyl-lipid IV(A). 2,3,2'3'-Tetrakis(3-hydroxytetradecanoyl)-D-glucosaminyl-1,6-beta-D-glucosamine 1,4'-bisphosphate + CMP-3-deoxy-D-manno-octulosonate <=> 3-Deoxy-D-manno-octulosonyl-lipid IV(A) + CMP (R04658, EC 2.4.99.12). Catalysed by 3-deoxy-D-manno-octulosonic-acid transferase: PSJM300_02225.
Step 8: 3-Deoxy-D-manno-octulosonyl-lipid IV(A) <=> KDO2-lipid IVA. 3-Deoxy-D-manno-octulosonyl-lipid IV(A) + CMP-3-deoxy-D-manno-octulosonate <=> KDO2-lipid IVA + CMP (R05074, EC 2.4.99.13). Catalysed by 3-deoxy-D-manno-octulosonic-acid transferase: PSJM300_02225.
Step 9: KDO2-lipid IVA <=> Lauroyl-KDO2-lipid IV(A). Dodecanoyl-[acyl-carrier protein] + KDO2-lipid IVA <=> Lauroyl-KDO2-lipid IV(A) + Acyl-carrier protein (R05146, EC 2.3.1.241). Catalysed by Kdo2-lipid IVA lauroyltransferase/acyltransferase: PSJM300_00165, PSJM300_06465.
Step 10: Lauroyl-KDO2-lipid IV(A) <=> KDO2-lipid A. Reaction R05075. No gene is listed for this step.

Reaction sequence 73 (genes listed for only part of it)
Step 1: Acetyl-CoA <=> Pyruvate. Reaction R01196 or R10866. No gene is listed for this step.
Step 2: Pyruvate <=> Phosphoenolpyruvate. ATP + Pyruvate + H2O <=> AMP + Phosphoenolpyruvate + Orthophosphate (R00199, EC 2.7.9.2). Catalysed by pyruvate, water dikinase: PSJM300_10995.
Step 3: Phosphoenolpyruvate <=> Oxaloacetate. Orthophosphate + Oxaloacetate <=> H2O + Phosphoenolpyruvate + CO2 (R00345, EC 4.1.1.31). Catalysed by phosphoenolpyruvate carboxylase: PSJM300_13160.
- Alternative to steps 2-3: Pyruvate <=> Oxaloacetate. ATP + Pyruvate + HCO3- <=> ADP + Orthophosphate + Oxaloacetate (R00344, EC 6.4.1.1). Catalysed by pyruvate carboxylase subunit A: PSJM300_01275; pyruvate carboxylase subunit B: PSJM300_01280.
Step 4: Oxaloacetate <=> (S)-Malate. Reaction R00342. No gene is listed for this step.
Step 5: (S)-Malate <=> Fumarate. Reaction R01082 (PSJM300_04365, PSJM300_06550), as in step 9 of reaction sequence 3.
Step 6: Fumarate <=> Succinate. Reaction R02164 (sdhA, sdhB, PSJM300_13450, PSJM300_13455), as in step 8 of reaction sequence 3.
Step 7: Succinate <=> Succinyl-CoA. Reaction R00405 (PSJM300_13490, sucC), as in step 7 of reaction sequence 3.
Step 8: Succinyl-CoA <=> 2-Oxoglutarate. Reaction R01197. No gene is listed for this step.
Step 9: 2-Oxoglutarate <=> Isocitrate. Reaction R00267 (PSJM300_11880, PSJM300_11885), as in step 3 of reaction sequence 3.
Step 10: Isocitrate <=> cis-Aconitate. Reaction R01900 (PSJM300_10960, PSJM300_11965), as in step 2 of reaction sequence 3.
Step 11: cis-Aconitate <=> Citrate. Reaction R01325 (PSJM300_10960, PSJM300_11965), as in step 2 of reaction sequence 3.
Step 12: Citrate <=> (3S)-Citryl-CoA. Reaction R01322. No gene is listed for this step.
Step 13: (3S)-Citryl-CoA <=> Oxaloacetate + Acetyl-CoA. Reaction R00354. No gene is listed for this step.

The pathway described above: Metabolic pathways - Stutzerimonas stutzeri DSM 10701
KEGG pathway psj01100
